One subsystem of KBase model GCF_000025565.1, a genome-scale metabolic model of Enterobacter cloacae subsp. cloacae ATCC 13047: 4 reactions and 7 genes.
The model file names no subsystems; reactions are grouped by the subsystem or pathway that their identifiers have in BiGG, VMH, KEGG or MetaCyc, so a group may be only a fragment of its pathway.

1. (S)-3-Hydroxybutanoyl-CoA:NAD+ oxidoreductase, EC 1.1.1.211, 1.1.1.35
   NAD + (S)-3-Hydroxybutyryl-CoA <=> NADH + H+ + Acetoacetyl-CoA  (cytosol)
   Genes: ECL_04951 and ECL_03682

2. Acetyl-CoA:acetyl-CoA C-acetyltransferase, EC 2.3.1.9
   2 Acetyl-CoA <=> CoA + Acetoacetyl-CoA  (cytosol)
   Genes: (ECL_04179 and ECL_02144 and ECL_03683 and ECL_02404 and ECL_04952) or (ECL_04179 and ECL_02144 and ECL_03683 and ECL_02404 and ECL_04952)

3. (S)-3-Hydroxybutanoyl-CoA 3-epimerase, EC 5.1.2.3
   (S)-3-Hydroxybutyryl-CoA <=> (R)-3-Hydroxybutanoyl-CoA  (cytosol)
   Genes: ECL_04951 and ECL_03682

4. (S)-3-Hydroxybutanoyl-CoA hydro-lyase, EC 4.2.1.-, 4.2.1.17, 4.2.1.55
   (S)-3-Hydroxybutyryl-CoA <=> H2O + Crotonyl-CoA  (cytosol)
   Genes: ECL_04951 and ECL_03682

Genes: ECL_04951, ECL_03682, ECL_04179, ECL_02144, ECL_03683, ECL_02404, ECL_04952

Subsystem: Fatty Acid Degradation